Glycerophospholipid metabolism in Mycobacterium tuberculosis H37Rv
Subsystem of Path2Models BMID000000140663, a genome-scale metabolic model of Mycobacterium tuberculosis H37Rv. It holds 16 reactions and 20 genes.
The model assigns no subsystems; reactions are grouped by the KEGG pathway of their KEGG reaction, so a group may be only a fragment of its pathway. Arrows are two-way because the pipeline did not curate directions.

- H(+) + CMP + 3-sn-phosphatidyl-L-serine <=> a CDP-diacylglycerol + L-serine in the intracellular. CDP-diacylglycerol:L-serine 3-phosphatidyltransferase (EC 2.7.8.8), encoded by pssA [Rv0436c].
- H(+) + diphosphate(3-) + a CDP-diacylglycerol <=> H(+) + a 1,2-diacylglycerol-3-phosphate + CTP(3-) in the intracellular. CTP:phosphatidate cytidyltransferase (EC 2.7.7.41), encoded by cdsA [Rv2881c].
- a 1,2-diacylglycerol-3-phosphate + CoA <=> 1-acyl-sn-glycerol 3-phosphate + acyl-CoA in the intracellular. acyl-CoA:1-acyl-sn-glycerol-3-phosphate 2-O-acyltransferase (EC 2.3.1.51), encoded by Rv2182c.
- CoA + 1-acyl-sn-glycerol 3-phosphate <=> acyl-CoA + sn-glycerol 3-phosphate(2-) in the intracellular. acyl-CoA:sn-glycerol-3-phosphate 1-O-acyltransferase (EC 2.3.1.15), encoded by plsB1 [Rv1551] or plsB2 [Rv2482c].
- H2O + sn-glycerol 3-phosphate(2-) <=> H(+) + 1,2-diacyl-sn-glycerol + sn-glycerol 3-phosphate(2-) in the intracellular. Phosphatidylglycerol cholinephosphohydrolase (EC 3.1.4.3), encoded by Rv1755c or plcC [Rv2349c] or plcB [Rv2350c] or plcA [Rv2351c].
- H(+) + choline phosphate + 1,2-diacyl-sn-glycerol <=> a 1,2-diacyl-sn-glycero-3-phosphocholine + H2O in the intracellular. Phosphatidylcholine cholinephosphohydrolase (EC 3.1.4.3), encoded by Rv1755c or plcC [Rv2349c] or plcB [Rv2350c] or plcA [Rv2351c].
- H2O + sn-glycero-3-phosphoethanolamine zwitterion <=> phosphoethanolamine + 1,2-diacyl-sn-glycerol in the intracellular. Phosphatidylethanolamine ethanolaminephosphohydrolase (EC 3.1.4.3), encoded by Rv1755c or plcC [Rv2349c] or plcB [Rv2350c] or plcA [Rv2351c].
- H2O + sn-glycero-3-phosphoethanolamine zwitterion <=> H(+) + ethanolamine + sn-glycerol 3-phosphate(2-) in the intracellular. sn-Glycero-3-phosphoethanolamine glycerophosphohydrolase (EC 3.1.4.2, 3.1.4.46), encoded by glpQ2 [Rv0317c] or glpQ1 [Rv3842c].
- ethanolamine + 3-sn-phosphatidyl-L-serine <=> sn-glycero-3-phosphoethanolamine zwitterion + L-serine in the intracellular. L-1-phosphatidylethanolamine:L-serine phosphatidyltransferase (EC 2.7.8.29), encoded by psd [Rv0437c].
- H(+) + 3-sn-phosphatidyl-L-serine <=> CO(2) + sn-glycero-3-phosphoethanolamine zwitterion in the intracellular. Phsophatidyl-L-serine carboxy-lyase (EC 4.1.1.65), encoded by psd [Rv0437c].
- H(+) + NADH(2-) + glycerone phosphate <=> sn-glycerol 3-phosphate(2-) + NAD(+) in the intracellular. sn-Glycerol-3-phosphate:NAD+ 2-oxidoreductase (EC 1.1.1.261, 1.1.1.8, 1.1.1.94), encoded by gpdA1 [Rv0564c] or gpdA2 [Rv2982c].
- H(+) + NADPH + glycerone phosphate <=> NADP(+) + sn-glycerol 3-phosphate(2-) in the intracellular. sn-Glycerol-3-phosphate:NADP+ 2-oxidoreductase (EC 1.1.1.261, 1.1.1.94), encoded by gpdA1 [Rv0564c] or gpdA2 [Rv2982c].
- H(+) + sn-glycerol 3-phosphate(2-) + FAD <=> H(+) + FADH2 + glycerone phosphate in the intracellular. sn-Glycerol-3-phosphate:(acceptor) 2-oxidoreductase (EC 1.1.5.3, 1.1.99.5), encoded by glpD1 [Rv2249c] or glpD2 [Rv3302c].
- H2O + L-alpha-glycerophosphocholine <=> H(+) + sn-glycerol 3-phosphate(2-) + choline in the intracellular. sn-Glycero-3-phosphocholine glycerophosphohydrolase (EC 3.1.4.2, 3.1.4.46), encoded by glpQ2 [Rv0317c] or glpQ1 [Rv3842c].
- H(+) + CMP + 3-(3-sn-phosphatidyl)-sn-glycerol 1-phosphate <=> a CDP-diacylglycerol + sn-glycerol 3-phosphate(2-) in the intracellular. CDP-diacylglycerol:sn-glycerol-3-phosphate 3-phosphatidyltransferase (EC 2.7.8.5), encoded by pgsA2 [Rv1822] or pgsA1 [Rv2612c] or pgsA3 [Rv2746c].
- H2O + a CDP-diacylglycerol <=> 2 H(+) + a 1,2-diacylglycerol-3-phosphate + CMP in the intracellular. CDP-diacylglycerol phosphatidylhydrolase (EC 3.6.1.26), encoded by cdh [Rv2289].

Genes: pssA, Rv2182c, plsB1, plsB2, Rv1755c, plcC, plcB, plcA, glpQ2, glpQ1, gpdA1, gpdA2, glpD1, glpD2, cdsA, psd, cdh, pgsA2, pgsA1, pgsA3